Cardiolipin Biosynthesis CL(i-14:0/a-13:0/18:2(9Z,11Z)/i-12:0)[rac] (SMP0409236, PW421330)

Organism: Mus musculus
Category: Metabolite Pathway / Metabolic
Propagated by homology from PW363929

Reactions among these elements
1. Dihydroxyacetone phosphate + NADH => Glycerol 3-phosphate + NAD; catalyst: Glycerol-3-phosphate dehydrogenase [NAD(+)], cytoplasmic (Gpd1)
2. Isotetradecanoyl-CoA + Glycerol 3-phosphate => Coenzyme A + LysoPA(i-14:0/0:0); catalyst: Glycerol-3-phosphate acyltransferase
3. LysoPA(i-14:0/0:0) + Anteisotridecanoyl-CoA => PA(i-14:0/a-13:0) + Coenzyme A; catalyst: 1-Acyl-sn-glycerol-3-phosphate acyltransferase epsilon
4. Cytidine triphosphate + PA(i-14:0/a-13:0) => Pyrophosphate + CDP-DG(i-14:0/a-13:0); catalyst: Phosphatidate cytidylyltransferase 2
5. CDP-DG(i-14:0/a-13:0) + Glycerol 3-phosphate => PGP(i-14:0/a-13:0) + Cytidine monophosphate; catalyst: CDP-diacylglycerol--glycerol-3-phosphate 3-phosphatidyltransferase, mitochondrial

Proteins
Glycerol-3-phosphate dehydrogenase [NAD(+)], cytoplasmic (Gpd1, P13707); Glycerol-3-phosphate dehydrogenase [NAD(+)], cytoplasmic (Gpd1, Q5DTS5); 1-Acyl-sn-glycerol-3-phosphate acyltransferase epsilon (Agpat5, Q9D1E8); 1-acyl-sn-glycerol-3-phosphate acyltransferase epsilon (Agpat5, Q8CGN6); Phosphatidate cytidylyltransferase 2 (Cds2, Q99L43); Phosphatidate cytidylyltransferase 2 (Cds2, Q6NSU1); CDP-diacylglycerol--glycerol-3-phosphate 3-phosphatidyltransferase, mitochondrial (Pgs1, Q8BHF7); CDP-diacylglycerol--glycerol-3-phosphate 3-phosphatidyltransferase, mitochondrial (Pgs1, Q8R4R7); Phosphatidylglycerophosphatase and protein-tyrosine phosphatase 1 (Ptpmt1, Q66GT5); Phosphatidylglycerophosphatase and protein-tyrosine phosphatase 1 (Ptpmt1, Q9D622); Glycerol-3-phosphate acyltransferase; Cardiolipin synthase

Genes in the diagram
Gpam, Crls1

Metabolites
Anteisotridecanoyl-CoA; CDP-DG(18:2(9Z,11Z)/i-12:0); CDP-DG(i-14:0/a-13:0); Coenzyme A; Cytidine monophosphate; Cytidine triphosphate; Dihydroxyacetone phosphate; Glycerol 3-phosphate; Hydrogen Ion; Isotetradecanoyl-CoA; LysoPA(i-14:0/0:0); NAD; NADH; PA(i-14:0/a-13:0); PG(16:0/16:0); PGP(i-14:0/a-13:0); Phosphate; Pyrophosphate; Water

Description
Cardiolipin (CL) is an important component of the inner mitochondrial membrane where it constitutes about 20% of the total lipid composition. It is essential for the optimal function of numerous enzymes that are involved in mitochondrial energy metabolism (Wikipedia). Cardiolipin biosynthesis occurs mainly in the mitochondria, but there also exists an alternative synthesis route for CDP-diacylglycerol that takes place in the endoplasmic reticulum. This second route may supplement this pathway. All membrane-localized enzymes are coloured dark green in the image. First, dihydroxyacetone phosphate (or glycerone phosphate) from glycolysis is used by the cytosolic enzyme glycerol-3-phosphate dehydrogenase [NAD(+)] to synthesize sn-glycerol 3-phosphate. Second, the mitochondrial outer membrane enzyme glycerol-3-phosphate acyltransferase esterifies an acyl-group to the sn-1 position of sn-glycerol 3-phosphate to form 1-acyl-sn-glycerol 3-phosphate (lysophosphatidic acid or LPA). Third, the enzyme 1-acyl-sn-glycerol-3-phosphate acyltransferase converts LPA into phosphatidic acid (PA or 1,2-diacyl-sn-glycerol 3-phosphate) by esterifying an acyl-group to the sn-2 position of the glycerol backbone. PA is then transferred to the inner mitochondrial membrane to continue cardiolipin synthesis. Fourth, magnesium-dependent phosphatidate cytidylyltransferase catalyzes the conversion of PA into CDP-diacylglycerol. Fifth, CDP-diacylglycerol--glycerol-3-phosphate 3-phosphatidyltransferase synthesizes phosphatidylglycerophosphate (PGP). Sixth, phosphatidylglycerophosphatase and protein-tyrosine phosphatase dephosphorylates PGP to form phosphatidylglycerol (PG). Last, cardiolipin synthase catalyzes the synthesis of cardiolipin by transferring a phosphatidyl group from a second CDP-diacylglycerol to PG. It requires a divalent metal cation cofactor.

References
PMID 3027100, PMID 3755721, PMID 3015943, PMID 1721057, PMID 16682971, PMID 16141072